Path2Models BMID000000142798: Pyruvate metabolism
Organism: Enterobacter cloacae subsp. cloacae ENHKU01
39 reactions and 58 genes.
The model assigns no subsystems; reactions are grouped by the KEGG pathway of their KEGG reaction, so a group may be only a fragment of its pathway. Arrows are two-way because the pipeline did not curate directions.

reaction | equation | compartment | EC | gene rule | PMID
MNXR341_i: Acetyl-CoA:acetyl-CoA C-acetyltransferase | CoA + acetoacetyl-CoA(4-) <-> 2 acetyl-CoA(4-) | intracellular | 2.3.1.16, 2.3.1.9 | ECENHK_09225 or ECENHK_18080 | -
MNXR15075_i: acetyl-CoA:enzyme N6-(dihydrolipoyl)lysine S-acetyltransferase | dihydrolipoylprotein + acetyl-CoA(4-) <-> CoA + [Dihydrolipoyllysine-residue acetyltransferase] S-acetyldihydrolipoyllysine | intracellular | 2.3.1.12 | ECENHK_03975 or ECENHK_03970 or ECENHK_03980 | -
MNXR59470_i: R03270 | H(+) + [Dihydrolipoyllysine-residue acetyltransferase] S-acetyldihydrolipoyllysine + Thiamine diphosphate <-> 2-Hydroxyethyl-ThPP + Enzyme N6-(lipoyl)lysine | intracellular | 1.2.4.1 | ECENHK_03970 or ECENHK_03975 or ECENHK_03980 | -
MNXR59103_i: pyruvate:thiamin diphosphate acetaldehydetransferase (decarboxylating) | H(+) + H(+) + pyruvate + Thiamine diphosphate <-> CO(2) + 2-Hydroxyethyl-ThPP | intracellular | 1.2.4.1, 2.2.1.6, 4.1.1.1 | ECENHK_03970 or ECENHK_00395 or ECENHK_00400 or ECENHK_03790 or ECENHK_03795 or ECENHK_05925 or ECENHK_21485 or ECENHK_21490 or ECENHK_03975 or ECENHK_03980 | -
MNXR4383_i: ATP:oxaloacetate carboxy-lyase (transphosphorylating;phosphoenolpyruvate-forming) | CO(2) + ADP + phosphoenolpyruvate <-> ATP + oxaloacetate | intracellular | 4.1.1.49 | ECENHK_20700 or ECENHK_21565 | -
MNXR3464_i: (S)-malate:NAD+ oxidoreductase | H(+) + NADH(2-) + oxaloacetate <-> NAD(+) + (S)-malate | intracellular | 1.1.1.299, 1.1.1.37, 1.1.1.38 | ECENHK_19890 | -
MNXR2338_i: (S)-malate hydro-lyase (fumarate-forming) | H2O + fumarate(2-) <-> (S)-malate | intracellular | 4.2.1.2 | ECENHK_09730 or ECENHK_09735 or ECENHK_14245 | -
MNXR3470_i: (S)-malate:NAD+ oxidoreductase (decarboxylating) | NAD(+) + (S)-malate <-> NADH(2-) + CO(2) + pyruvate | intracellular | 1.1.1.38, 1.1.1.39, 1.1.1.40, 4.1.1.3 | ECENHK_11395 or ECENHK_16110 | -
MNXR4381_i: phosphate:oxaloacetate carboxy-lyase (adding phosphate;phosphoenolpyruvate-forming) | H(+) + oxaloacetate + phosphate <-> CO(2) + H2O + phosphoenolpyruvate | intracellular | 4.1.1.31 | ECENHK_21565 or ECENHK_20700 | -
MNXR3471_i: (S)-Malate:NADP+ oxidoreductase(oxaloacetate-decarboxylating) | CO(2) + pyruvate + NADPH <-> NADP(+) + (S)-malate | intracellular | 1.1.1.38, 1.1.1.39, 1.1.1.40, 4.1.1.3 | ECENHK_16110 | -
MNXR59231_i: (S)-Malate:(acceptor) oxidoreductase | H(+) + FAD + (S)-malate <-> H(+) + FADH2 + oxaloacetate | intracellular | 1.1.5.4, 1.1.99.16 | ECENHK_15225 | -
MNXR6946_i: (S)-Lactate:oxaloacetate oxidoreductase | pyruvate + (S)-malate <-> (S)-lactate + oxaloacetate | intracellular | 1.1.99.7 | ECENHK_00850 | -
MNXR3190_i: (S)-Lactate:ferricytochrome-c 2-oxidoreductase | 2 H(+) + pyruvate + 2 ferrocytochrome c <-> (S)-lactate + 2 ferricytochrome c | intracellular | 1.1.2.3 | ECENHK_00850 | -
MNXR3215_i: (S)-Lactate:NAD+ oxidoreductase | H(+) + NADH(2-) + pyruvate <-> (S)-lactate + NAD(+) | intracellular | 1.1.1.27 | ECENHK_00850 | -
MNXR60456_i: enzyme N6-(dihydrolipoyl)lysine:NAD+ oxidoreductase | H(+) + NADH(2-) + Enzyme N6-(lipoyl)lysine <-> dihydrolipoylprotein + NAD(+) | intracellular | 1.8.1.4 | ECENHK_03980 or ECENHK_06615 or ECENHK_06620 or ECENHK_03970 or ECENHK_03975 | -
MNXR353_i: acetaldehyde:NAD+ oxidoreductase (CoA-acetylating) | H(+) + NADH(2-) + acetyl-CoA(4-) <-> CoA + acetaldehyde + NAD(+) | intracellular | 1.2.1.10 | ECENHK_12810 | -
MNXR3212_i: (R)-Lactate:NAD+ oxidoreductase | H(+) + NADH(2-) + pyruvate <-> (R)-lactate + NAD(+) | intracellular | 1.1.1.28 | ECENHK_10255 or ECENHK_14965 | -
MNXR646_i: (R)-Lactaldehyde:NAD+ oxidoreductase | H(+) + NADH(2-) + methylglyoxal <-> NAD(+) + (R)-lactaldehyde | intracellular | 1.1.1.21, 1.1.1.78, 1.1.1.79 | ECENHK_08250 | -
MNXR55831_i: GTP:oxaloacetate carboxy-lyase (adding GTP;phosphoenolpyruvate-forming) | H(+) + oxaloacetate + GTP <-> CO(2) + GDP(2-) + phosphoenolpyruvate | intracellular | 4.1.1.32 | ECENHK_20700 or ECENHK_21565 | -
MNXR35807_i: pyruvate:ubiquinone oxidoreductase | H2O + pyruvate + Ubiquinone <-> CO(2) + acetate + Ubiquinol | intracellular | 1.2.5.1 | ECENHK_07460 | -
MNXR390_i: ATP:acetate phosphotransferase | acetyl phosphate(2-) + ADP <-> acetate + ATP | intracellular | 2.7.2.1, 2.7.2.15 | ECENHK_15520 | -
MNXR56306_i: ATP:acetate adenylyltransferase | H(+) + acetate + ATP <-> diphosphate(3-) + acetyl AMP | intracellular | 6.2.1.1 | ECENHK_01715 | -
MNXR56276_i: acetyl adenylate:CoA acetyltransferase | H(+) + AMP + acetyl-CoA(4-) <-> CoA + acetyl AMP | intracellular | 6.2.1.1 | ECENHK_01715 | -
MNXR8294_i: diphosphate:acetate phosphotransferase | acetyl phosphate(2-) + phosphate <-> diphosphate(3-) + acetate | intracellular | 2.7.2.12 | ECENHK_15520 | -
MNXR461_i: Acetyl phosphate phosphohydrolase | H2O + acetyl phosphate(2-) <-> H(+) + acetate + phosphate | intracellular | 3.6.1.7 | ECENHK_07905 | -
MNXR9724_i: Acetate:CoA ligase (ADP-forming) | CoA + acetate + ATP <-> acetyl-CoA(4-) + ADP + phosphate | intracellular | 6.2.1.13 | ECENHK_01715 | -
MNXR358_i: Acetyl-CoA:carbon-dioxide ligase (ADP-forming) | H(+) + malonyl-CoA(5-) + ADP + phosphate <-> acetyl-CoA(4-) + ATP + bicarbonate | intracellular | 6.4.1.2 | ECENHK_04375 or ECENHK_15660 or ECENHK_20000 or ECENHK_20005 | -
MNXR3135_i: acetyl-CoA:3-methyl-2-oxobutanoate C-acetyltransferase (thioester-hydrolysing, carboxymethyl-forming) | H2O + acetyl-CoA(4-) + 3-methyl-2-oxobutanoate <-> H(+) + CoA + (2S)-2-isopropylmalate(2-) | intracellular | 2.3.3.13, 4.1.3.12 | ECENHK_03775 or ECENHK_17370 | -
MNXR4502_i: acetyl-CoA:phosphate acetyltransferase | CoA + acetyl phosphate(2-) <-> acetyl-CoA(4-) + phosphate | intracellular | 2.3.1.8 | ECENHK_15525 | -
MNXR4175_i: Acetyl-CoA:formate C-acetyltransferase | CoA + pyruvate <-> acetyl-CoA(4-) + formate | intracellular | 1.97.1.4, 2.3.1.54 | ECENHK_07135 or ECENHK_07610 or ECENHK_19380 or ECENHK_03970 or ECENHK_03975 or ECENHK_03980 | -
MNXR3388_i: acetyl-CoA:glyoxylate C-acetyltransferase (thioester-hydrolysing, carboxymethyl-forming) | H2O + acetyl-CoA(4-) + glyoxylate <-> H(+) + CoA + (S)-malate | intracellular | 2.3.3.9, 4.1.3.2 | ECENHK_01270 | -
MNXR3468_i: (S)-malate:NADP+ oxidoreductase | H(+) + oxaloacetate + NADPH <-> NADP(+) + (S)-malate | intracellular | 1.1.1.299, 1.1.1.82 | ECENHK_19890 | -
MNXR56605_i: pyruvate:ferredoxin 2-oxidoreductase (CoA-acetylating) | H(+) + CO(2) + reduced ferredoxin + acetyl-CoA(4-) <-> CoA + oxidized ferredoxin + pyruvate | intracellular | 1.2.7.-, 1.2.7.1 | ECENHK_03970 or ECENHK_03975 or ECENHK_03980 or ECENHK_07135 or ECENHK_07610 or ECENHK_19380 or ECENHK_11755 | -
MNXR4545_i: ATP:pyruvate 2-O-phosphotransferase | pyruvate + ATP <-> H(+) + ADP + phosphoenolpyruvate | intracellular | 2.7.1.40 | ECENHK_09430 or ECENHK_13645 or ECENHK_16445 or ECENHK_09285 | -
MNXR4414_i: ATP:pyruvate,water phosphotransferase | H2O + pyruvate + ATP <-> 2 H(+) + AMP + phosphoenolpyruvate + phosphate | intracellular | 2.7.9.2 | ECENHK_09285 or ECENHK_09430 or ECENHK_13645 | -
MNXR15015_i: NTP:pyruvate O2-phosphotransferase | pyruvate + ribonucleoside triphosphate <-> ribonucleoside diphosphate + phosphoenolpyruvate | intracellular | 2.7.1.40 | ECENHK_09430 or ECENHK_13645 or ECENHK_09285 | -
MNXR57656_i: ITP:oxaloacetate carboxy-lyase (adding ITP; phosphoenolpyruvate-forming) | H(+) + CO(2) + phosphoenolpyruvate + IDP <-> ITP(3-) + oxaloacetate | intracellular | 4.1.1.32, 4.1.1.49 | ECENHK_20700 or ECENHK_21565 | -
MNXR3231_i: (R)-S-Lactoylglutathione methylglyoxal-lyase (isomerizing) | methylglyoxal + glutathione <-> (R)-S-lactoylglutathionate(1-) | intracellular | 4.4.1.5 | ECENHK_09550 | -
MNXR35686_i: Succinate:ubiquinone oxidoreductase | succinate(2-) + Ubiquinone <-> Ubiquinol + fumarate(2-) | intracellular | 1.3.5.1 | ECENHK_01990 or ECENHK_01995 or ECENHK_02000 or ECENHK_02005 or ECENHK_06595 or ECENHK_06600 or ECENHK_06605 or ECENHK_06610 or ECENHK_14230 | -

Genes: ECENHK_03970, ECENHK_00395, ECENHK_00400, ECENHK_03790, ECENHK_03795, ECENHK_05925, ECENHK_21485, ECENHK_21490, ECENHK_03975, ECENHK_03980, ECENHK_09430, ECENHK_13645, ECENHK_16445, ECENHK_09285, ECENHK_06615, ECENHK_06620, ECENHK_20700, ECENHK_21565, ECENHK_09730, ECENHK_09735, ECENHK_14245, ECENHK_19890, ECENHK_09225, ECENHK_18080, ECENHK_04375, ECENHK_15660, ECENHK_20000, ECENHK_20005, ECENHK_03775, ECENHK_17370, ECENHK_12810, ECENHK_15525, ECENHK_15520, ECENHK_09550, ECENHK_10255, ECENHK_14965, ECENHK_11395, ECENHK_16110, ECENHK_07135, ECENHK_07610, ECENHK_19380, ECENHK_15225, ECENHK_01270, ECENHK_00850, ECENHK_07460, ECENHK_01715, ECENHK_08250, ECENHK_07905, ECENHK_11755, ECENHK_01990, ECENHK_01995, ECENHK_02000, ECENHK_02005, ECENHK_06595, ECENHK_06600, ECENHK_06605, ECENHK_06610, ECENHK_14230